KBase model GCF_000021645.1: Lysine biosynthesis
Organism: Dictyoglomus turgidum DSM 6724
8 reactions and 5 genes.
The model file names no subsystems; reactions are grouped by the subsystem or pathway that their identifiers have in BiGG, VMH, KEGG or MetaCyc, so a group may be only a fragment of its pathway.

1. N6-Acetyl-LL-2,6-diaminoheptanedioate amidohydrolase (rxn01972_c0), EC 3.5.1.47
   H2O + N-acetyl-LL-2,6-diaminopimelate <-> Acetate + LL-2,6-Diaminopimelate  (cytosol)
   Genes: Dtur_0066
   KEGG R02733

2. LL-2,6-Diaminoheptanedioate 2-epimerase (rxn01974_c0), EC 5.1.1.7
   LL-2,6-Diaminopimelate <-> meso-2,6-Diaminopimelate  (cytosol)
   Genes: Dtur_0778
   KEGG R02735

3. UDP-N-acetylmuramoyl-L-alanyl-D-glutamate:(L)-meso-2,6-diaminoheptanedioate gamma-ligase (ADP-forming) (rxn02011_c0), EC 6.3.2.13
   ATP + meso-2,6-Diaminopimelate + UDP-N-acetylmuramoyl-L-alanyl-D-glutamate -> ADP + Phosphate + H+ + UDP-N-acetylmuramoyl-L-alanyl-D-gamma-glutamyl-meso-2-6-diaminopimelate  (cytosol)
   Genes: Dtur_1252
   KEGG R02788

4. UDP-N-acetylmuramoyl-L-alanyl-D-glutamyl-meso-2,6-diaminoheptanedioate:D-alanyl-D-alanine ligase(ADP-forming) (rxn03164_c0), EC 6.3.2.10, 6.3.2.15
   ATP + Ala-Ala + UDP-N-acetylmuramoyl-L-alanyl-D-gamma-glutamyl-meso-2-6-diaminopimelate -> ADP + Phosphate + H+ + UDP-N-acetylmuramoyl-L-alanyl-D-glutamyl-6-carboxy-L-lysyl-D-alanyl- D-alanine  (cytosol)
   KEGG R04617

5. meso-2,6-diaminoheptanedioate carboxy-lyase (L-lysine-forming) (rxn00313_c0), EC 4.1.1.20
   H+ + meso-2,6-Diaminopimelate -> CO2 + L-Lysine  (cytosol)
   Genes: Dtur_1365
   KEGG R00451

6. rxn03012 (rxn03012_c0), EC 3.5.99.-
   L-2-Amino-6-oxopimelate -> H2O + H+ + tetrahydrodipicolinate  (cytosol)
   KEGG R04336

7. acetyl-CoA:2-oxoglutarate C-acetyltransferase (thioester-hydrolysing, carboxymethyl forming) (rxn00202_c0), EC 2.3.3.14, 4.1.3.21
   H2O + Acetyl-CoA + 2-Oxoglutarate -> CoA + H+ + Homocitrate  (cytosol)
   Genes: Dtur_1629
   KEGG R00271

8. 2,3,4,5-Tetrahydrodipicolinate:NADP+ oxidoreductase (rxn02929_c0), EC 1.3.1.26
   NADPH + H+ + Dihydrodipicolinate -> NADP + tetrahydrodipicolinate  (cytosol)
   KEGG R04199

Genes: Dtur_0778, Dtur_0066, Dtur_1252, Dtur_1365, Dtur_1629